1719.86 (emmamglass/PATHGENN): Transport
Organism: Corynebacterium pseudotuberculosis
40 reactions.
The model file names no subsystems; reactions are grouped by the subsystem or pathway that their identifiers have in BiGG, VMH, KEGG or MetaCyc, so a group may be only a fragment of its pathway.

- 3 Phosphate [extracellular] + 14 H+ [extracellular] + 3 ADP [cytosol] <=> 3 H2O [cytosol] + 3 ATP [cytosol] + 11 H+ [cytosol]. Light_rxn_2, no gene assigned.
- 2 Cl- [extracellular] + H+ [extracellular] <=> H+ [cytosol] + 2 Cl- [cytosol]. Chloride/Proton Antiport, no gene assigned.
- L-Valine [extracellular] <=> L-Valine [cytosol]. Trans-Rxnbwi-115362.Ce.Maizeexp.Val_Val, no gene assigned.
- L-Tyrosine [extracellular] <=> L-Tyrosine [cytosol]. L-tyrosine transport via diffusion (extracellular to periplasm), no gene assigned.
- Folate [extracellular] <=> Folate [cytosol]. Folate Transport (Plasma Membrane), no gene assigned.
- 2 NADPH [cytosol] + O2 [cytosol] + 14 H+ [cytosol] => 2 H2O [extracellular] + 2 NADP [cytosol] + 12 H+ [extracellular]. Light_rxn_1, no gene assigned.
- Ca2+ [extracellular] <=> Ca2+ [cytosol]. calcium (Ca+2) transport via diffusion (extracellular to periplasm), no gene assigned.
- Menaquinol 8 [extracellular] + Trithionate [extracellular] <=> Menaquinone 8 [cytosol] + Sulfite [cytosol] + H2S2O3 [cytosol]. Trithionate Reductase, no gene assigned.
- Cytidine [extracellular] <=> Cytidine [cytosol]. cytidine transport via diffusion (extracellular to periplasm), no gene assigned.
- H2O [extracellular] + ATP [cytosol] + Mg [extracellular] => ADP [cytosol] + Phosphate [cytosol] + H+ [cytosol] + Mg [cytosol]. Mg2+-Importing Atpase (EC 3.6.3.2, 7.2.2.m), no gene assigned.
- BIOT [extracellular] <=> BIOT [cytosol]. TRANS-RXN0-240.cp, no gene assigned.
- 2 L-Phenylalanine [extracellular] + 2 H+ [extracellular] <=> 2 L-Phenylalanine [cytosol] + 2 H+ [cytosol]. Cotransport of L-phenylalanine and H+, no gene assigned.
- Nicotinamide [extracellular] <=> Nicotinamide [cytosol]. Nicotinamide Transport, no gene assigned.
- Thyminose [extracellular] <=> Thyminose [cytosol]. Trans-Rxnavi-26433.Ce.Brachyexp.2-Deoxyribose_2-Deoxyribose, no gene assigned.
- PAN [extracellular] <=> PAN [cytosol]. Pantothenate transport via diffusion (extracellular to periplasm), no gene assigned.
- Inosine [extracellular] <=> Inosine [cytosol]. inosine transport via diffusion (extracellular to periplasm), no gene assigned.
- H+ [extracellular] + Nitrite [extracellular] + 3 Menaquinol 8 [extracellular] => 2 H2O [cytosol] + NH3 [cytosol] + 3 Menaquinone 8 [cytosol]. nitrite Reductase (Menaquinole-8, periplasm), no gene assigned.
- Mn2+ [extracellular] <=> Mn2+ [cytosol]. manganese transport in via permease (no H+), no gene assigned.
- K+ [extracellular] <=> K+ [cytosol]. Potassium uptake (EC 1.A.1.-.-), no gene assigned.
- L-Glutamate [extracellular] + L-Proline [extracellular] <=> L-Glutamate [cytosol] + L-Proline [cytosol]. -, no gene assigned.
- Pyridoxol [extracellular] <=> Pyridoxol [cytosol]. Vitamin B6 Transport (Plasma Membrane), no gene assigned.
- 2 H+ [extracellular] + 2 L-Histidine [extracellular] <=> 2 H+ [cytosol] + 2 L-Histidine [cytosol]. Cotransport of L-histidine and H+, no gene assigned.
- Co2+ [extracellular] + H+ [extracellular] <=> H+ [cytosol] + Co2+ [cytosol]. Trans-Rxnbwi-115525.Ce.Maizeexp.Co+2_Co+2, no gene assigned.
- 2 H+ [extracellular] + 2 L-Leucine [extracellular] <=> 2 H+ [cytosol] + 2 L-Leucine [cytosol]. Cotransport of L-leucine and H+, no gene assigned.
- 2 L-Methionine [extracellular] + 2 H+ [extracellular] <=> 2 L-Methionine [cytosol] + 2 H+ [cytosol]. Cotransport of L-methionine and H+, no gene assigned.
- H+ [extracellular] + Nitrite [extracellular] <=> H+ [cytosol] + Nitrite [cytosol]. nitrite transport out via proton antiport, no gene assigned.
- Riboflavin [extracellular] <=> Riboflavin [cytosol]. Riboflavin permease, no gene assigned.
- Thiamin [extracellular] <=> Thiamin [cytosol]. Thiamine transport via diffusion (extracellular to periplasm), no gene assigned.
- L-Tryptophan [extracellular] <=> L-Tryptophan [cytosol]. tryptophan uptake, no gene assigned.
- L-Aspartate [extracellular] + Na+ [extracellular] <=> L-Aspartate [cytosol] + Na+ [cytosol]. Aspartate:Na+ symporter, no gene assigned.
- 2 Glycine [extracellular] + 2 H+ [extracellular] <=> 2 Glycine [cytosol] + 2 H+ [cytosol]. Cotransport of L-glycine and H+, no gene assigned.
- 2 L-Alanine [extracellular] + 2 H+ [extracellular] <=> 2 L-Alanine [cytosol] + 2 H+ [cytosol]. Cotransport of L-alanine and H+, no gene assigned.
- L-Arginine [extracellular] + L-Glutamine [extracellular] <=> L-Arginine [cytosol] + L-Glutamine [cytosol]. sodium independent glutamine/arginine exchange, no gene assigned.
- 2 H+ [extracellular] + 2 L-Cysteine [extracellular] <=> 2 H+ [cytosol] + 2 L-Cysteine [cytosol]. Cotransport of L-cysteine and H+, no gene assigned.
- H+ [extracellular] + L-Threonine [extracellular] <=> H+ [cytosol] + L-Threonine [cytosol]. Trans-Rxnbwi-115637.Ce.Maizeexp.Thr_Thr, no gene assigned.
- L-Asparagine [extracellular] <=> L-Asparagine [cytosol]. Trans-Rxnbwi-115362.Ce.Maizeexp.Asn_Asn, no gene assigned.
- L-Lysine [extracellular] <=> L-Lysine [cytosol]. L-lysine transport via diffusion (extracellular to periplasm), no gene assigned.
- 2 L-Serine [extracellular] + 2 H+ [extracellular] <=> 2 L-Serine [cytosol] + 2 H+ [cytosol]. Cotransport of L-serine and H+, no gene assigned.
- L-Isoleucine [extracellular] <=> L-Isoleucine [cytosol]. L-isoleucine transport via diffusion (extracellular to periplasm), no gene assigned.
- D-Glucose [extracellular] + H2O [extracellular] + ATP [cytosol] => ADP [cytosol] + Phosphate [cytosol] + D-Glucose [cytosol] + H+ [cytosol]. D-Glucose-ABC transport (EC 7.5.2.-), no gene assigned.